Glycolysis/gluconeogenesis in Leclercia adecarboxylata KY2
Subsystem of AGORA2 Leclercia adecarboxylata KY2, a genome-scale metabolic model of Leclercia adecarboxylata KY2, version 2.01. It holds 36 reactions and 48 genes.
Reactions are grouped by the subsystem they have in other AGORA2 strains.

1. 6-phospho-beta-glucosidase, EC 3.2.1.86
   H2O + Salicin 6-phosphate → 2-(Hydroxymethyl)phenol + D-Glucose 6-phosphate  (cytoplasm)
   Genes: RP28_RS07770 or RP28_RS07035 or RP28_RS22700 or RP28_RS14355 or RP28_RS15000 or RP28_RS22730

2. alpha-D-Glucose 6-phosphate ketol-isomerase, EC 5.3.1.9
   D-Glucose 6-phosphate ⇌ beta-D-glucose 6-phosphate  (cytoplasm)
   Genes: RP28_RS10915 or RP28_RS18855

3. beta-D-Glucose 6-phosphate ketol-isomerase, EC 5.3.1.9
   beta-D-glucose 6-phosphate ⇌ D-Fructose 6-phosphate  (cytoplasm)
   Genes: RP28_RS18855 or RP28_RS10915

4. Phosphofructokinase, EC 2.7.1.11
   ATP + D-Fructose 6-phosphate → ADP + D-Fructose 1,6-bisphosphate + H+  (cytoplasm)
   Genes: RP28_RS03750 or RP28_RS20110

5. Fructose-Bisphosphate Aldolase, EC 4.1.2.13
   D-Fructose 1,6-bisphosphate ⇌ Dihydroxyacetone phosphate + Glyceraldehyde 3-phosphate  (cytoplasm)
   Genes: RP28_RS07685 or RP28_RS14500

6. Triose-Phosphate Isomerase, EC 5.3.1.1
   Dihydroxyacetone phosphate ⇌ Glyceraldehyde 3-phosphate  (cytoplasm)
   Genes: RP28_RS20090

7. Glyceraldehyde-3-Phosphate Dehydrogenase, EC 1.2.1.12, 1.2.1.59
   Glyceraldehyde 3-phosphate + NAD+ + phosphate ⇌ 3-Phospho-D-glyceroyl phosphate + H+ + NADH  (cytoplasm)
   Genes: RP28_RS03510 or RP28_RS00945

8. Acylphosphatase, EC 3.6.1.7
   3-Phospho-D-glyceroyl phosphate + H2O → 3-Phospho-D-glycerate + H+ + phosphate  (cytoplasm)
   Genes: RP28_RS05625

9. Phosphoglycerate Kinase, EC 2.7.2.3
   3-Phospho-D-glycerate + ATP ⇌ 3-Phospho-D-glyceroyl phosphate + ADP  (cytoplasm)
   Genes: RP28_RS07680

10. Phosphoglycerate Mutase, EC 5.4.2.1, 5.4.2.11, 5.4.2.12
   D-Glycerate 2-phosphate ⇌ 3-Phospho-D-glycerate  (cytoplasm)
   Genes: RP28_RS11085 or RP28_RS05245 or RP28_RS09430

11. Fructose-Bisphosphatase, EC 3.1.3.11
   D-Fructose 1,6-bisphosphate + H2O → D-Fructose 6-phosphate + phosphate  (cytoplasm)
   Genes: RP28_RS20070 or RP28_RS11955

12. Glucose-6-Phosphate Isomerase, EC 5.3.1.9
   D-Glucose 6-phosphate ⇌ D-Fructose 6-phosphate  (cytoplasm)
   Genes: RP28_RS18855 or RP28_RS10915

13. phosphoglucomutase, EC 5.4.2.2
   beta D-Glucose 1-phosphate ⇌ beta-D-glucose 6-phosphate  (cytoplasm)
   Genes: RP28_RS18685

14. Phosphoglucomutase, EC 5.4.2.2, 5.4.2.5, 5.4.2.8
   D-Glucose 1-phosphate ⇌ D-Glucose 6-phosphate  (cytoplasm)
   Genes: RP28_RS04985

15. Salicin 6 phosphate glucohydrolase, EC 3.2.1.86
   H2O + Salicin 6-phosphate → 2-(Hydroxymethyl)phenol + beta-D-glucose 6-phosphate  (cytoplasm)
   Genes: RP28_RS08505 or RP28_RS22700 or RP28_RS07770 or RP28_RS07035 or RP28_RS22730 or RP28_RS14355 or RP28_RS15000

16. Arbutin 6-phosphate glucohydrolase, EC 3.2.1.86
   Arbutin 6-phosphate + H2O → D-Glucose 6-phosphate + Hydroquinone  (cytoplasm)
   Genes: RP28_RS22700 or RP28_RS07035 or RP28_RS07770 or RP28_RS22730 or RP28_RS15000 or RP28_RS14355

17. Arbutin 6-phosphate glucohydrolase, EC 3.2.1.86
   Arbutin 6-phosphate + H2O → beta-D-glucose 6-phosphate + Hydroquinone  (cytoplasm)
   Genes: RP28_RS08505 or RP28_RS22700 or RP28_RS07770 or RP28_RS07035 or RP28_RS22730 or RP28_RS14355 or RP28_RS15000

18. alcohol dehydrogenase (ethanol), EC 1.1.1.1, 1.1.1.71
   Ethanol + NAD+ ⇌ Acetaldehyde + H+ + NADH  (cytoplasm)
   Genes: RP28_RS17275 or RP28_RS02045 or RP28_RS01115 or RP28_RS02470 or RP28_RS01270 or RP28_RS12290

19. Aldehyde Dehydrogenase (Acetaldehyde, NAD), EC 1.2.1.3, 1.2.1.5
   Acetaldehyde + H2O + NAD+ → Acetate + 2 H+ + NADH  (cytoplasm)
   Genes: RP28_RS11545 or RP28_RS15760

20. Acetyl Coenzyme A Synthetase, EC 6.2.1.1
   Acetate + ATP + CoA → Acetyl-CoA + AMP + Diphosphate  (cytoplasm)
   Genes: RP28_RS19080

21. pyruvate dehydrogenase (dihydrolipoamide) reversible, EC 2.3.1.12
   S-Acetyldihydrolipoamide + CoA ⇌ Acetyl-CoA + dihydrolipoamide  (cytoplasm)
   Genes: RP28_RS10525

22. pyruvate dehydrogenase (dihydrolipoamide dehydrogenase), EC 1.8.1.4
   dihydrolipoamide + NAD+ → H+ + lipoamide + NADH  (cytoplasm)
   Genes: RP28_RS10520 or RP28_RS10520 or RP28_RS18180

23. Thiamin diphosphate carboxylase
   Acetaldehyde + Thiamine diphosphate ⇌ Hydroxy ethyl Thiamin diphosphate  (cytoplasm)
   Genes: RP28_RS22610

24. 6-phospho-beta-glucosidase, EC 3.2.1.86
   6-Phospho-beta-D-glucosyl-(1,4)-D-glucose + H2O → D-Glucose 6-phosphate + D-glucose  (cytoplasm)
   Genes: RP28_RS22730 or RP28_RS14355 or RP28_RS15000 or RP28_RS22700 or RP28_RS07770 or RP28_RS07035

25. aldose 1-epimerase (glucose), reversible, EC 5.1.3.3
   beta D-glucose ⇌ D-glucose  (cytoplasm)
   Genes: RP28_RS05250

26. Hexokinase (D-Glucose:ATP), EC 2.7.1.1, 2.7.1.2
   ATP + D-glucose → ADP + D-Glucose 6-phosphate + H+  (cytoplasm)
   Genes: RP28_RS22620

27. Enolase, EC 4.2.1.11
   D-Glycerate 2-phosphate ⇌ H2O + Phosphoenolpyruvate  (cytoplasm)
   Genes: RP28_RS08345

28. Pyruvate Kinase, EC 2.7.1.40
   ADP + H+ + Phosphoenolpyruvate → ATP + Pyruvate  (cytoplasm)
   Genes: RP28_RS13085 or RP28_RS03970

29. L-Lactate Dehydrogenase, EC 1.1.1.27
   L-lactate + NAD+ ⇌ H+ + NADH + Pyruvate  (cytoplasm)
   Genes: RP28_RS09395

30. phosphoenolpyruvate synthase, EC 2.7.9.2
   ATP + H2O + Pyruvate → AMP + 2 H+ + Phosphoenolpyruvate + phosphate  (cytoplasm)
   Genes: RP28_RS03865

31. fructose-1-phosphate kinase, EC 2.7.1.56
   ATP + D-Fructose 1-phosphate → ADP + D-Fructose 1,6-bisphosphate + H+  (cytoplasm)
   Genes: unknown gene and RP28_RS14225

32. Glucose-1-phosphatase, irreversible
   D-Glucose 1-phosphate + H2O → D-glucose + phosphate  (cytoplasm)
   Genes: RP28_RS20930

33. glucose-1-phosphate adenylyltransferase, EC 2.7.7.27
   ATP + D-Glucose 1-phosphate + H+ → ADP alpha-D-glucoside(2-) + Diphosphate  (cytoplasm)
   Genes: unknown gene and RP28_RS16595

34. ATPD-glucose 6-phosphotransferase, EC 2.7.1.1
   ATP + beta D-glucose → ADP + beta-D-glucose 6-phosphate + H+  (cytoplasm)
   Genes: RP28_RS22620

35. Phosphofructokinase, EC 2.7.1.11
   ATP + D-Tagatose 6-phosphate → ADP + H+ + D-Tagatose 1,6-biphosphate  (cytoplasm)
   Genes: (unknown gene and RP28_RS14225) or RP28_RS20110

36. D-Glyceraldehyde:NAD+ Oxidoreductase Ec:1.2.1.3
   D-Glyceraldehyde + H2O + NAD+ ⇌ D-glycerate + 2 H+ + NADH  (cytoplasm)
   Genes: RP28_RS15760 or RP28_RS11545

Genes: RP28_RS07770, RP28_RS07035, RP28_RS22700, RP28_RS14355, RP28_RS15000, RP28_RS22730, RP28_RS08505, RP28_RS19080, RP28_RS05625, RP28_RS17275, RP28_RS02045, RP28_RS01115, RP28_RS02470, RP28_RS01270, RP28_RS12290, RP28_RS11545, RP28_RS15760, RP28_RS08345, RP28_RS07685, RP28_RS14500, RP28_RS20070, RP28_RS11955, RP28_RS14225, RP28_RS20930, RP28_RS10915, RP28_RS18855, RP28_RS05250, RP28_RS03510, RP28_RS00945, RP28_RS16595, RP28_RS22620, RP28_RS09395, RP28_RS10525, RP28_RS10520, RP28_RS18180, RP28_RS03750, RP28_RS20110, RP28_RS07680, RP28_RS11085, RP28_RS05245, RP28_RS09430, RP28_RS04985, RP28_RS18685, RP28_RS03865, RP28_RS13085, RP28_RS03970, RP28_RS22610, RP28_RS20090